Organism: Rattus norvegicus
Category: Metabolic

Description
A triglyceride (TG, triacylglycerol, TAG, or triacylglyceride) is an ester derived from glycerol and three fatty acids. Triglycerides are the main constituents of body fat in humans and other animals, as well as vegetable fat. They are also present in the blood to enable the bidirectional transference of adipose fat and blood glucose from the liver, and are a major component of human skin oils (Wikipedia). De novo biosynthesis of triglycerides is also known as the phosphatidic acid pathway, and it is mainly associated with the liver and adipose tissue. All membrane-localized enzymes are coloured dark green in the image. First, dihydroxyacetone phosphate (or glycerone phosphate) from glycolysis is used by the cytosolic enzyme glycerol-3-phosphate dehydrogenase [NAD(+)] to synthesize sn-glycerol 3-phosphate. Second, the mitochondrial outer membrane enzyme glycerol-3-phosphate acyltransferase esterifies an acyl-group to the sn-1 position of sn-glycerol 3-phosphate to form 1-acyl-sn-glycerol 3-phosphate (lysophosphatidic acid or LPA). The next three steps are localized to the endoplasmic reticulum membrane. The enzyme 1-acyl-sn-glycerol-3-phosphate acyltransferase converts LPA into phosphatidic acid (1,2-diacyl-sn-glycerol 3-phosphate) by esterifying an acyl-group to the sn-2 position of the glycerol backbone. Next, magnesium-dependent phosphatidate phosphatase catalyzes the conversion of phosphatidic acid into diacylglycerol. Last, the enzyme diacylglycerol O-acyltransferase synthesizes triacylglycerol from diacylglycerol and a fatty acyl-CoA.

Reactions and transport
1. NADH + Dihydroxyacetone phosphate + Hydrogen Ion => NAD + Glycerol 3-phosphate; enzyme: Glycerol-3-phosphate dehydrogenase [NAD(+)], cytoplasmic (Gpd1l)
2. Isoeicosanoyl-CoA + Glycerol 3-phosphate => Coenzyme A + LPA(i-20:0/0:0); enzyme: Glycerol-3-phosphate acyltransferase 2, mitochondrial (Gpat2)
3. Transport: LPA(i-20:0/0:0) [Mitochondrial Outer Membrane] => LPA(i-20:0/0:0) [Endoplasmic Reticulum Membrane]
4. Anteisotridecanoyl-CoA + LPA(i-20:0/0:0) => Coenzyme A + PA(i-20:0/a-13:0); enzyme: 1-acylglycerol-3-phosphate O-acyltransferase 1
5. Water + PA(i-20:0/a-13:0) => DG(i-20:0/a-13:0/0:0) + Phosphate; enzyme: Lipin 2
6. DG(i-20:0/a-13:0/0:0) + Isononadecanoyl-CoA => Coenzyme A + TG(i-20:0/a-13:0/i-19:0); enzyme: Diacylglycerol O-acyltransferase (Dgat1)

Linked pathways
Glycolysis via Dihydroxyacetone phosphate

Proteins
Glycerol-3-phosphate dehydrogenase [NAD(+)] (Gpd1l, D3ZAP9); Glycerol-3-phosphate acyltransferase 2, mitochondrial (Gpat2, D3ZI76); 1-acylglycerol-3-phosphate O-acyltransferase 1; Lipin 2; Diacylglycerol O-acyltransferase 1 (Dgat1, Q9ERM3)

Metabolites
Anteisotridecanoyl-CoA; Coenzyme A; DG(i-20:0/a-13:0/0:0); Dihydroxyacetone phosphate; Glycerol 3-phosphate; Hydrogen Ion; Isoeicosanoyl-CoA; Isononadecanoyl-CoA; LPA(i-20:0/0:0); NAD; NADH; PA(i-20:0/a-13:0); Phosphate; TG(i-20:0/a-13:0/i-19:0); Water

Pathway: De Novo Triacylglycerol Biosynthesis TG(i-20:0/a-13:0/i-19:0) (SMP0107457, PW108498)